Pentose and glucuronate interconversions in Enterococcus faecalis Com 2
Subsystem of AGORA2 Enterococcus faecalis Com 2, a genome-scale metabolic model of Enterococcus faecalis Com 2, version 2.01. It holds 6 reactions and 10 genes.

- L-arabinitol + NADP+ <-> L-arabinose + H+ + NADPH in the cytosol. L-arabinitol:NADP oxidoreductase (EC 1.1.1.21), encoded by UE5_RS09555 or UE5_RS06605.
- D-Mannonate -> 2-Dehydro-3-deoxy-D-gluconate + H2O in the cytosol. D-mannonate hydrolyase (EC 4.2.1.8), encoded by UE5_RS17460.
- 2-Dehydro-3-deoxy-D-gluconate + ATP -> 2-Dehydro-3-deoxy-D-gluconate 6-phosphate + ADP + H+ in the cytosol. 2-dehydro-3-deoxygluconokinase (EC 2.7.1.178, 2.7.1.45), encoded by UE5_RS05660.
- L-Ribulose 5-phosphate <-> L-Xylulose 5-phosphate in the cytosol. L-ribulose-5-phosphate 3-epimerase (EC 5.1.3.22, 5.-.-.-), encoded by 1158633.3.1809_38.peg or 1158633.3.1810_38.peg or 1158633.3.1822_38.peg or 1158633.3.2723_38.peg.
- ATP + L-xylulose <-> ADP + H+ + L-Xylulose 1-phosphate in the cytosol. Rhamnulokinase (EC 2.7.1.5), encoded by UE5_RS05700.
- aldehydo-D-xylose <-> D-xylulose in the cytosol. xylose isomerase (EC 5.3.1.5), encoded by UE5_RS06240.